Biosynthesis of secondary metabolites - Actinidia eriantha (wild kiwifruit) (part 6 of 6)
KEGG pathway aew01110
Organism: Actinidia eriantha (wild kiwifruit) (Eukaryotes > Plants > Eudicots > Actinidiaceae)
Projected from a reference pathway through KEGG orthologs, so not all of it need apply to this organism.

[Further reactions]
Aminofructose 6-phosphate <=> Iminoerythrose 4-phosphate. Aminofructose 6-phosphate + D-Ribose 5-phosphate <=> Iminoerythrose 4-phosphate + Sedoheptulose 7-phosphate (R06590, EC 2.2.1.1). Catalysed by transketolase: 130764730, 130768955, 130783767, 130785253.
Cadaverine <=> 5-Aminopentanal. Cadaverine + H2O + Oxygen <=> 5-Aminopentanal + Ammonia + Hydrogen peroxide (R06740, EC 1.4.3.21). Catalysed by primary-amine oxidase: 130753452, 130753454, 130754258, 130761219, 130762796, 130763605, 130771948, 130772548, 130779824, 130781678, 130793921.
AMP <=> ADP. ADP + H2O <=> AMP + Orthophosphate (R00122, EC 3.6.1.5). Catalysed by apyrase: 130780049; apyrase: 130771273, 130792284.
AMP <=> ADP. ATP + AMP <=> 2 ADP (R00127, EC 2.7.4.3). Catalysed by adenylate kinase: ADK (130751816), 130755630, 130755632, 130762173, 130763122, 130763673, 130769111, 130773137, 130777688, 130779248, 130780112, 130780958, AMK2 (130786617), 130788832, 130793865, 130796514; adenylate kinase: AAK6 (130762106).
AMP <=> IMP. AMP + H2O <=> IMP + Ammonia (R00181, EC 3.5.4.6). Catalysed by AMP deaminase: 130773082, 130779676, 130783573, 130795547.
IMP <=> 1-(5'-Phosphoribosyl)-5-formamido-4-imidazolecarboxamide. IMP + H2O <=> 1-(5'-Phosphoribosyl)-5-formamido-4-imidazolecarboxamide (R01127, EC 3.5.4.10). Catalysed by phosphoribosylaminoimidazolecarboxamide formyltransferase / IMP cyclohydrolase: 130796299, 130796478.
IMP <=> Xanthosine 5'-phosphate. IMP + NAD+ + H2O <=> Xanthosine 5'-phosphate + NADH + H+ (R01130, EC 1.1.1.205). Catalysed by IMP dehydrogenase: 130750915, 130772014.
Xanthosine 5'-phosphate <=> Xanthine. Xanthosine 5'-phosphate + Diphosphate <=> Xanthine + 5-Phospho-alpha-D-ribose 1-diphosphate (R02142, EC 2.4.2.8). Catalysed by hypoxanthine phosphoribosyltransferase: 130758452, 130776565.
Xanthosine 5'-phosphate <=> Xanthosine. Xanthosine 5'-phosphate + H2O <=> Xanthosine + Orthophosphate (R02719, EC 3.1.3.5). Catalysed by 5'/3'-nucleotidase: 130762786, 130763754, 130772612.
L-Asparagine <=> L-Aspartate. L-Asparagine + H2O <=> L-Aspartate + Ammonia (R00485, EC 3.5.1.1). Catalysed by L-asparaginase / beta-aspartyl-peptidase: 130757812, ASPGA1 (130767212), 130767244, 130776724.
Sulfate <=> Adenylyl sulfate. ATP + Sulfate <=> Diphosphate + Adenylyl sulfate (R00529, EC 2.7.7.4). Catalysed by 3'-phosphoadenosine 5'-phosphosulfate synthase: 130758434, 130764697, 130775404, 130776063.
L-Asparagine <=> L-Aspartate. ATP + L-Aspartate + L-Glutamine + H2O <=> AMP + Diphosphate + L-Asparagine + L-Glutamate (R00578, EC 6.3.5.4). Catalysed by asparagine synthase (glutamine-hydrolysing): 130769763, 130785348, 130785529, 130795429.
N-Acetylornithine <=> L-Ornithine. N-Acetylornithine + H2O <=> Acetate + L-Ornithine (R00669, EC 3.5.1.14, 3.5.1.16). Catalysed by acetylornithine deacetylase: 130793740; aminoacylase: 130772830, 130784649, 130786648.
(S)-Lactate <=> Pyruvate. (S)-Lactate + NAD+ <=> Pyruvate + NADH + H+ (R00703, EC 1.1.1.27). Catalysed by L-lactate dehydrogenase: 130752573, 130792580.
Ethanol <=> Acetaldehyde. Ethanol + NADP+ <=> Acetaldehyde + NADPH + H+ (R00746, EC 1.1.1.2). Catalysed by alcohol dehydrogenase (NADP+): 130751075, 130766028, 130781477, 130781576, 130782846, 130794213.
Ethanol <=> Acetaldehyde. Ethanol + NAD+ <=> Acetaldehyde + NADH + H+ (R00754, EC 1.1.1.1). Catalysed by alcohol dehydrogenase: 130755781, 130765487; S-(hydroxymethyl)glutathione dehydrogenase / alcohol dehydrogenase: 130752376, 130758958, 130758959, 130759183, 130761582, 130766223, 130792137; alcohol dehydrogenase class-P: 130781611, 130787307.
5-Phosphoribosylamine <=> 5-Phospho-alpha-D-ribose 1-diphosphate. 5-Phosphoribosylamine + Diphosphate + L-Glutamate <=> L-Glutamine + 5-Phospho-alpha-D-ribose 1-diphosphate + H2O (R01072, EC 2.4.2.14). Catalysed by amidophosphoribosyltransferase: 130779007, 130780976, 130784249.
L-Leucine <=> 4-Methyl-2-oxopentanoate. L-Leucine + 2-Oxoglutarate <=> 4-Methyl-2-oxopentanoate + L-Glutamate (R01090, EC 2.6.1.42). Catalysed by branched-chain amino acid aminotransferase: 130769402, 130776142, 130777351, 130777352.
Butanoyl-CoA <=> Crotonoyl-CoA. Butanoyl-CoA + FAD <=> FADH2 + Crotonoyl-CoA (R01175, EC 1.3.3.6, 1.3.8.7). Catalysed by acyl-CoA oxidase: 130751978, 130753427, ACX2, ACX4, 130789298; acyl-CoA dehydrogenase: IBR3 (130764376).
L-Asparagine <=> 3-Cyano-L-alanine. L-Asparagine <=> 3-Cyano-L-alanine + H2O (R01267, EC 3.5.5.4, 4.2.1.65). Catalysed by beta-cyano-L-alanine hydratase/nitrilase: 130762686.
Phenyllactate <=> Phenylpyruvate. Phenyllactate + NAD+ <=> Phenylpyruvate + NADH + H+ (R01370, EC 1.1.1.237). Catalysed by hydroxyphenylpyruvate reductase: 130750426, 130788705.
Phenyllactate <=> Phenylpyruvate. Phenyllactate + NADP+ <=> Phenylpyruvate + NADPH + H+ (R01371, EC 1.1.1.237). Catalysed by hydroxyphenylpyruvate reductase: 130750426, 130788705.
alpha-D-Glucose <=> beta-D-Glucose (R01602, EC 5.1.3.3). Catalysed by aldose 1-epimerase: 130750395, 130754527, 130761325, 130766834, 130774656.
beta-D-Glucose <=> beta-D-Glucose 6-phosphate. ATP + beta-D-Glucose <=> ADP + beta-D-Glucose 6-phosphate (R01600, EC 2.7.1.1). Catalysed by hexokinase: HXK1, 130758902, 130761442, 130767172, HKL3, 130770130, 130776056, 130784350, 130784463, 130788801.
alpha-D-Glucose <=> alpha-D-Glucose 6-phosphate. ATP + alpha-D-Glucose <=> ADP + alpha-D-Glucose 6-phosphate (R01786, EC 2.7.1.1). Catalysed by hexokinase: HXK1, 130758902, 130761442, 130767172, HKL3, 130770130, 130776056, 130784350, 130784463, 130788801.
(S)-3-Hydroxybutanoyl-CoA <=> Acetoacetyl-CoA. (S)-3-Hydroxybutanoyl-CoA + NAD+ <=> Acetoacetyl-CoA + NADH + H+ (R01975, EC 1.1.1.35). Catalysed by enoyl-CoA hydratase/3-hydroxyacyl-CoA dehydrogenase: 130756577, 130764192, 130772488, AIM1.
2-Hexaprenyl-3-methyl-5-hydroxy-6-methoxy-1,4-benzoquinone <=> Ubiquinone-6. 2-Hexaprenyl-3-methyl-5-hydroxy-6-methoxy-1,4-benzoquinone + S-Adenosyl-L-methionine <=> Ubiquinone-6 + S-Adenosyl-L-homocysteine (R02175, EC 2.1.1.64). Catalysed by polyprenyldihydroxybenzoate methyltransferase / 3-demethylubiquinol 3-O-methyltransferase: 130751121, 130789431.
N-Acetylornithine <=> N-Acetyl-L-glutamate 5-semialdehyde. N-Acetylornithine + 2-Oxoglutarate <=> N-Acetyl-L-glutamate 5-semialdehyde + L-Glutamate (R02283, EC 2.6.1.11). Catalysed by acetylornithine aminotransferase: 130761404, 130767357, 130796429.
Cinnamaldehyde <=> Cinnamoyl-CoA. Cinnamaldehyde + CoA + NADP+ <=> Cinnamoyl-CoA + NADPH + H+ (R02506, EC 1.2.1.44). Catalysed by cinnamoyl-CoA reductase: 130767380.
(+)-Neomenthol <=> (-)-Menthone. (+)-Neomenthol + NADP+ <=> (-)-Menthone + NADPH + H+ (R02548, EC 1.1.1.208). Catalysed by (+)-neomenthol dehydrogenase: 130752481, 130752714, 130782660, 130782764, 130790607, 130791454.
Prunasin <=> Mandelonitrile. Prunasin + H2O <=> Mandelonitrile + D-Glucose (R02558, EC 3.2.1.21). Catalysed by beta-glucosidase: BGLU41, BGLU42, 130762596, 130762597, 130768530, 130770402, 130770748, 130771081, 130773074, 130779221, 130783511, 130783512, 130783513, 130784000, 130791995; beta-glucosidase: 130757098, 130757146, 130762769, 130770578, 130773519, 130782029, 130789247, 130795567; beta-glucosidase: 130751122, 130759604, 130778905, 130796074.
Long-chain acyl-CoA <=> Long-chain fatty acid. Long-chain acyl-CoA + H2O <=> Long-chain fatty acid + CoA (R09450, EC 3.1.2.2). Catalysed by acyl-coenzyme A thioesterase 1/2/4: 130781358, 130781373.
Long-chain acyl-CoA <=> Wax ester (R09474, EC 2.3.1.20). Catalysed by diacylglycerol/phytol O-acyltransferase: 130776839, 130776840, PES1.
Long-chain acyl-CoA <=> Long-chain alcohol. Long-chain acyl-CoA + 2 NADPH + 2 H+ <=> Long-chain alcohol + 2 NADP+ + CoA (R10104, EC 1.2.1.84). Catalysed by alcohol-forming fatty acyl-CoA reductase: 130754234, 130760979, 130767198, 130769654, 130779336, MS2 (130781256), 130785098.
Tropine <=> Tropinone. Tropine + NADP+ <=> Tropinone + NADPH + H+ (R02832, EC 1.1.1.206). Catalysed by tropinone reductase I: 130763855, 130770633, 130782847, 130791064, 130795160.
Prunasin <=> Amygdalin. Prunasin + D-Glucose <=> Amygdalin + H2O (R02985, EC 3.2.1.21). Catalysed by beta-glucosidase: BGLU41, BGLU42, 130762596, 130762597, 130768530, 130770402, 130770748, 130771081, 130773074, 130779221, 130783511, 130783512, 130783513, 130784000, 130791995; beta-glucosidase: 130757098, 130757146, 130762769, 130770578, 130773519, 130782029, 130789247, 130795567; beta-glucosidase: 130751122, 130759604, 130778905, 130796074.
(S)-3-Hydroxybutanoyl-CoA <=> Crotonoyl-CoA. (S)-3-Hydroxybutanoyl-CoA <=> Crotonoyl-CoA + H2O (R03026, EC 4.2.1.17). Catalysed by enoyl-CoA hydratase: 130760077, ECHIA (130773680); enoyl-CoA hydratase/3-hydroxyacyl-CoA dehydrogenase: 130756577, 130764192, 130772488, AIM1.
(S)-2-Methylbutanoyl-CoA <=> 2-Methylbut-2-enoyl-CoA. (S)-2-Methylbutanoyl-CoA + Acceptor <=> 2-Methylbut-2-enoyl-CoA + Reduced acceptor (R03172, EC 1.3.8.7). Catalysed by acyl-CoA dehydrogenase: IBR3.
Links (S)-2-Methylbutanoyl-CoA and CoA. (S)-2-Methylbutanoyl-CoA + Enzyme N6-(dihydrolipoyl)lysine <=> CoA + [Dihydrolipoyllysine-residue (2-methylpropanoyl)transferase] S-(2-methylbutanoyl)dihydrolipoyllysine (R03174, EC 2.3.1.168). Catalysed by 2-oxoisovalerate dehydrogenase E2 component (dihydrolipoyl transacylase): 130764826, 130775188.
(R)-3-(4-Hydroxyphenyl)lactate <=> 3-(4-Hydroxyphenyl)pyruvate. (R)-3-(4-Hydroxyphenyl)lactate + NAD+ <=> 3-(4-Hydroxyphenyl)pyruvate + NADH + H+ (R03337, EC 1.1.1.237). Catalysed by hydroxyphenylpyruvate reductase: 130750426, 130788705.
(R)-3-(4-Hydroxyphenyl)lactate <=> 3-(4-Hydroxyphenyl)pyruvate. (R)-3-(4-Hydroxyphenyl)lactate + NADP+ <=> 3-(4-Hydroxyphenyl)pyruvate + NADPH + H+ (R03339, EC 1.1.1.237). Catalysed by hydroxyphenylpyruvate reductase: 130750426, 130788705.
Lathosterol <=> 5alpha-Cholest-8-en-3beta-ol (R03353, EC 5.3.3.5). Catalysed by cholestenol Delta-isomerase: HYD1.
(3Z)-Phytochromobilin <=> Biliverdin. (3Z)-Phytochromobilin + 2 Oxidized ferredoxin <=> Biliverdin + 2 Reduced ferredoxin (R03678, EC 1.3.7.4). Catalysed by phytochromobilin:ferredoxin oxidoreductase: HY2 (130770127).
5-Phosphoribosylamine <=> 5'-Phosphoribosylglycinamide. ATP + 5-Phosphoribosylamine + Glycine <=> ADP + Orthophosphate + 5'-Phosphoribosylglycinamide (R04144, EC 6.3.4.13). Catalysed by phosphoribosylamine---glycine ligase: 130754921, 130779696.
5'-Phosphoribosylglycinamide <=> 5'-Phosphoribosyl-N-formylglycinamide. 10-Formyltetrahydrofolate + 5'-Phosphoribosylglycinamide <=> Tetrahydrofolate + 5'-Phosphoribosyl-N-formylglycinamide (R04325, EC 2.1.2.2). Catalysed by phosphoribosylglycinamide formyltransferase: 130783930, 130795015.
5'-Phosphoribosyl-N-formylglycinamide <=> 2-(Formamido)-N1-(5'-phosphoribosyl)acetamidine. ATP + 5'-Phosphoribosyl-N-formylglycinamide + L-Glutamine + H2O <=> ADP + Orthophosphate + 2-(Formamido)-N1-(5'-phosphoribosyl)acetamidine + L-Glutamate (R04463, EC 6.3.5.3). Catalysed by phosphoribosylformylglycinamidine synthase: 130763293, 130775223.
2-(Formamido)-N1-(5'-phosphoribosyl)acetamidine <=> Aminoimidazole ribotide. ATP + 2-(Formamido)-N1-(5'-phosphoribosyl)acetamidine <=> ADP + Orthophosphate + Aminoimidazole ribotide (R04208, EC 6.3.3.1). Catalysed by phosphoribosylformylglycinamidine cyclo-ligase: 130751197, 130773867, 130789401.
1-(5-Phospho-D-ribosyl)-5-amino-4-imidazolecarboxylate <=> Aminoimidazole ribotide. 1-(5-Phospho-D-ribosyl)-5-amino-4-imidazolecarboxylate <=> Aminoimidazole ribotide + CO2 (R04209, EC 4.1.1.21). Catalysed by phosphoribosylaminoimidazole carboxylase: 130759572, 130764187.
1-(5-Phospho-D-ribosyl)-5-amino-4-imidazolecarboxylate <=> 1-(5'-Phosphoribosyl)-5-amino-4-(N-succinocarboxamide)-imidazole. ATP + 1-(5-Phospho-D-ribosyl)-5-amino-4-imidazolecarboxylate + L-Aspartate <=> ADP + Orthophosphate + 1-(5'-Phosphoribosyl)-5-amino-4-(N-succinocarboxamide)-imidazole (R04591, EC 6.3.2.6). Catalysed by phosphoribosylaminoimidazole-succinocarboxamide synthase: PUR7 (130788319).
1-(5'-Phosphoribosyl)-5-amino-4-(N-succinocarboxamide)-imidazole <=> 1-(5'-Phosphoribosyl)-5-amino-4-imidazolecarboxamide. 1-(5'-Phosphoribosyl)-5-amino-4-(N-succinocarboxamide)-imidazole <=> Fumarate + 1-(5'-Phosphoribosyl)-5-amino-4-imidazolecarboxamide (R04559, EC 4.3.2.2). Catalysed by adenylosuccinate lyase: 130792916, 130793152.
1-(5'-Phosphoribosyl)-5-amino-4-imidazolecarboxamide <=> 1-(5'-Phosphoribosyl)-5-formamido-4-imidazolecarboxamide. 10-Formyltetrahydrofolate + 1-(5'-Phosphoribosyl)-5-amino-4-imidazolecarboxamide <=> Tetrahydrofolate + 1-(5'-Phosphoribosyl)-5-formamido-4-imidazolecarboxamide (R04560, EC 2.1.2.3). Catalysed by phosphoribosylaminoimidazolecarboxamide formyltransferase / IMP cyclohydrolase: 130796299, 130796478.
(2S,3S)-3-Hydroxy-2-methylbutanoyl-CoA <=> 2-Methylbut-2-enoyl-CoA. (2S,3S)-3-Hydroxy-2-methylbutanoyl-CoA <=> 2-Methylbut-2-enoyl-CoA + H2O (R04204, EC 4.2.1.17). Catalysed by enoyl-CoA hydratase: 130760077, ECHIA.
(-)-Jasmonic acid <=> Methyl jasmonate. S-Adenosyl-L-methionine + (-)-Jasmonic acid <=> S-Adenosyl-L-homocysteine + Methyl jasmonate (R05759, EC 2.1.1.141). Catalysed by jasmonate O-methyltransferase: JMT (130758246).
Divinyl chlorophyllide a <=> Chlorophyllide. Divinyl chlorophyllide a + NADPH + H+ <=> Chlorophyllide + NADP+ (R06272, EC 1.3.1.75). Catalysed by divinyl chlorophyllide a 8-vinyl-reductase: 130764692, 130775127.
Chlorophyllide <=> Protochlorophyllide. Chlorophyllide + NADP+ <=> Protochlorophyllide + NADPH + H+ (R03845, EC 1.3.1.33). Catalysed by protochlorophyllide reductase: 130751373, 130754575, 130762827, 130789318.
Protochlorophyllide <=> Divinylprotochlorophyllide. Divinylprotochlorophyllide + NADPH + H+ <=> Protochlorophyllide + NADP+ (R06896, EC 1.3.1.75). Catalysed by divinyl chlorophyllide a 8-vinyl-reductase: 130764692, 130775127.
Chlorophyllide <=> Chlorophyll a. Chlorophyll a + H2O <=> Chlorophyllide + Phytol (R05618, EC 3.1.1.14). Catalysed by chlorophyllase: 130750838, 130756700, 130771133.
Chlorophyll a <=> Pheophytin a. Chlorophyll a + 2 H+ <=> Pheophytin a + Magnesium cation (R08584, EC 4.99.1.10). Catalysed by magnesium dechelatase: 130753041, 130758024, 130758687, 130765283, 130776665, 130793708.
Chlorophyllide <=> Chlorophyll a. Chlorophyllide + Phytyl diphosphate <=> Chlorophyll a + Diphosphate (R06284, EC 2.5.1.62). Catalysed by chlorophyll/bacteriochlorophyll a synthase: 130773083, G4 (130782421), 130794251.
Chlorophyllide <=> 7(1)-Hydroxychlorophyllide a. Chlorophyllide + Oxygen + NADPH + H+ <=> 7(1)-Hydroxychlorophyllide a + H2O + NADP+ (R08203, EC 1.14.13.122). Catalysed by chlorophyllide a oxygenase: CH1 (130776371).
7(1)-Hydroxychlorophyllide a <=> Chlorophyllide b. 7(1)-Hydroxychlorophyllide a + Oxygen + NADPH + H+ <=> Chlorophyllide b + 2 H2O + NADP+ (R08204, EC 1.14.13.122). Catalysed by chlorophyllide a oxygenase: CH1.
Chlorophyllide b <=> Chlorophyll b. Chlorophyllide b + Phytyl diphosphate <=> Chlorophyll b + Diphosphate (R09067, EC 2.5.1.62). Catalysed by chlorophyll/bacteriochlorophyll a synthase: 130773083, G4, 130794251.
Chlorophyll b <=> 7(1)-Hydroxychlorophyll a. 7(1)-Hydroxychlorophyll a + NAD+ <=> Chlorophyll b + NADH + H+ (R09069, EC 1.1.1.294). Catalysed by chlorophyll(ide) b reductase: 130757614, NOL (130782894), 130789029.
7(1)-Hydroxychlorophyll a <=> Chlorophyll a. 7(1)-Hydroxychlorophyll a + 2 Reduced ferredoxin + 2 H+ <=> Chlorophyll a + 2 Oxidized ferredoxin + H2O (R09071, EC 1.17.7.2). Catalysed by 7-hydroxymethyl chlorophyll a reductase: HCAR (130783616).
Chlorophyll b <=> 7(1)-Hydroxychlorophyll a. 7(1)-Hydroxychlorophyll a + NADP+ <=> Chlorophyll b + NADPH + H+ (R09070, EC 1.1.1.294). Catalysed by chlorophyll(ide) b reductase: 130757614, NOL, 130789029.
Chlorophyllide b <=> Chlorophyll b. Chlorophyll b + H2O <=> Chlorophyllide b + Phytol (R09068, EC 3.1.1.14). Catalysed by chlorophyllase: 130750838, 130756700, 130771133.
7(1)-Hydroxychlorophyllide a <=> Chlorophyllide b. 7(1)-Hydroxychlorophyllide a + NAD+ <=> Chlorophyllide b + NADH + H+ (R08914, EC 1.1.1.294). Catalysed by chlorophyll(ide) b reductase: 130757614, NOL, 130789029.
7(1)-Hydroxychlorophyllide a <=> Chlorophyllide b. 7(1)-Hydroxychlorophyllide a + NADP+ <=> Chlorophyllide b + NADPH + H+ (R08915, EC 1.1.1.294). Catalysed by chlorophyll(ide) b reductase: 130757614, NOL, 130789029.
Chlorophyllide <=> Pheophorbide a. Chlorophyllide + 2 H+ <=> Pheophorbide a + Magnesium cation (R09033, EC 4.99.1.10). Catalysed by magnesium dechelatase: 130753041, 130758024, 130758687, 130765283, 130776665, 130793708.
Pheophorbide a <=> Red chlorophyll catabolite. Pheophorbide a + 2 Reduced ferredoxin + 2 H+ + Oxygen <=> Red chlorophyll catabolite + 2 Oxidized ferredoxin (R08921, EC 1.14.15.17). Catalysed by pheophorbide a oxygenase: 130770116, 130781441.
Bacteriochlorophyllide a <=> Geranylgeranyl bacteriochlorophyllide a. Geranylgeranyl diphosphate + Bacteriochlorophyllide a <=> Geranylgeranyl bacteriochlorophyllide a + Diphosphate (R11514, EC 2.5.1.133). Catalysed by chlorophyll/bacteriochlorophyll a synthase: 130773083, G4, 130794251.
Divinyl chlorophyllide a <=> Divinylprotochlorophyllide. Divinyl chlorophyllide a + NADP+ <=> Divinylprotochlorophyllide + NADPH + H+ (R06286, EC 1.3.1.33). Catalysed by protochlorophyllide reductase: 130751373, 130754575, 130762827, 130789318.
Cyanidin <=> Leucocyanidin. Cyanidin + Succinate + CO2 + 2 H2O <=> Leucocyanidin + 2-Oxoglutarate + Oxygen + H+ (R05036, EC 1.14.20.4). Catalysed by anthocyanidin synthase: 130765742, 130773081, 130795865.
Leucocyanidin <=> Taxifolin. Leucocyanidin + NADP+ <=> Taxifolin + NADPH + H+ (R03636, EC 1.1.1.219). Catalysed by bifunctional dihydroflavonol 4-reductase/flavanone 4-reductase: 130758800, 130783480, 130784840.
Leucocyanidin <=> Taxifolin. Leucocyanidin + 2-Oxoglutarate + Oxygen <=> Taxifolin + Succinate + CO2 + H2O (R05723, EC 1.14.20.4). Catalysed by anthocyanidin synthase: 130765742, 130773081, 130795865.
Leucocyanidin <=> (+)-Catechin. Leucocyanidin + NADPH + H+ <=> (+)-Catechin + NADP+ + H2O (R06532, EC 1.17.1.3). Catalysed by leucoanthocyanidin reductase: 130755474, 130761006, 130765196, 130772573, 130790641, 130792909.
Cyanidin <=> Cyanidin 3-O-glucoside. Cyanidin + UDP-glucose <=> Cyanidin 3-O-glucoside + UDP (R06535, EC 2.4.1.115). Catalysed by anthocyanidin 3-O-glucosyltransferase: 130770567, 130781191.
Delphinidin <=> Leucodelphinidin. Delphinidin + Succinate + CO2 + 2 H2O <=> Leucodelphinidin + 2-Oxoglutarate + Oxygen + H+ (R05037, EC 1.14.20.4). Catalysed by anthocyanidin synthase: 130765742, 130773081, 130795865.
Leucodelphinidin <=> Dihydromyricetin. Leucodelphinidin + NADP+ <=> Dihydromyricetin + NADPH + H+ (R05038, EC 1.1.1.219). Catalysed by bifunctional dihydroflavonol 4-reductase/flavanone 4-reductase: 130758800, 130783480, 130784840.
Leucodelphinidin <=> (+)-Gallocatechin. Leucodelphinidin + NADPH + H+ <=> (+)-Gallocatechin + NADP+ + H2O (R06533, EC 1.17.1.3). Catalysed by leucoanthocyanidin reductase: 130755474, 130761006, 130765196, 130772573, 130790641, 130792909.
Delphinidin <=> Delphinidin 3-O-glucoside. Delphinidin + UDP-glucose <=> Delphinidin 3-O-glucoside + UDP (R06536, EC 2.4.1.115). Catalysed by anthocyanidin 3-O-glucosyltransferase: 130770567, 130781191.
Lathosterol <=> 7-Dehydrocholesterol. Lathosterol + 2 Ferrocytochrome b5 + Oxygen + 2 H+ <=> 7-Dehydrocholesterol + 2 Ferricytochrome b5 + 2 H2O (R07215, EC 1.14.19.20). Catalysed by Delta7-sterol 5-desaturase: 130768661, 130773952, 130778324.
1,7-Dimethylxanthine <=> 1,7-Dimethyluric acid. 1,7-Dimethylxanthine + Oxygen + H2O <=> 1,7-Dimethyluric acid + Hydrogen peroxide (R07977, EC 1.17.3.2). Catalysed by xanthine dehydrogenase/oxidase: 130770040.
Primary fluorescent chlorophyll catabolite <=> Red chlorophyll catabolite. Primary fluorescent chlorophyll catabolite + 2 Oxidized ferredoxin <=> Red chlorophyll catabolite + 2 Reduced ferredoxin + 2 H+ (R09032, EC 1.3.7.12). Catalysed by red chlorophyll catabolite reductase: ACD2 (130785388).
Long-chain aldehyde <=> Alkane. Long-chain aldehyde <=> Alkane + CO (R09466, EC 4.1.99.5). Catalysed by aldehyde decarbonylase: 130783389, 130783390.
(2E,6E)-Farnesol <=> trans,trans-Farnesyl phosphate. (2E,6E)-Farnesol + CTP <=> trans,trans-Farnesyl phosphate + CDP (R09849, EC 2.7.1.216). Catalysed by farnesol kinase: FOLK (130770860).
(+)-Secoisolariciresinol <=> (-)-Lariciresinol. (+)-Secoisolariciresinol + NADP+ <=> (-)-Lariciresinol + NADPH + H+ (R10228, EC 1.23.1.4). Catalysed by pinoresinol/lariciresinol reductase: 130763691, 130765593, 130766469, 130766914.
(-)-Lariciresinol <=> (-)-Pinoresinol. (-)-Lariciresinol + NADP+ <=> (-)-Pinoresinol + NADPH + H+ (R10227, EC 1.23.1.3). Catalysed by pinoresinol/lariciresinol reductase: 130763691, 130765593, 130766469, 130766914.
(2E,6E)-Farnesol <=> 2-trans,6-trans-Farnesal. (2E,6E)-Farnesol + NAD+ <=> 2-trans,6-trans-Farnesal + NADH + H+ (R10412, EC 1.1.1.354). Catalysed by NAD+-dependent farnesol dehydrogenase: FLDH (130758972).
Very-long-chain (3R)-3-hydroxyacyl-CoA <=> Very-long-chain 3-oxoacyl-CoA. Very-long-chain (3R)-3-hydroxyacyl-CoA + NADP+ <=> Very-long-chain 3-oxoacyl-CoA + NADPH + H+ (R10826, EC 1.1.1.330). Catalysed by 17beta-estradiol 17-dehydrogenase / very-long-chain 3-oxoacyl-CoA reductase: 130768532, 130771703, 130773005, 130776905, 130780960, 130790680.
Very-long-chain (3R)-3-hydroxyacyl-CoA <=> Very-long-chain trans-2,3-dehydroacyl-CoA. Very-long-chain (3R)-3-hydroxyacyl-CoA <=> Very-long-chain trans-2,3-dehydroacyl-CoA + H2O (R10827, EC 4.2.1.134). Catalysed by very-long-chain (3R)-3-hydroxyacyl-CoA dehydratase: 130769930, 130784225, 130785210.
Very-long-chain trans-2,3-dehydroacyl-CoA <=> Very-long-chain acyl-CoA. Very-long-chain acyl-CoA + NADP+ <=> Very-long-chain trans-2,3-dehydroacyl-CoA + NADPH + H+ (R10828, EC 1.3.1.93). Catalysed by very-long-chain enoyl-CoA reductase: 130763428, 130770786, 130773520.
Bacteriochlorophyll a <=> Geranylgeranyl bacteriochlorophyllide a. Bacteriochlorophyll a + 3 NADP+ <=> Geranylgeranyl bacteriochlorophyllide a + 3 NADPH + 3 H+ (R11226, EC 1.3.1.111). Catalysed by geranylgeranyl diphosphate/geranylgeranyl-bacteriochlorophyllide a reductase: 130754337, 130761079, 130761128.
Dihydro-4-coumaroyl-CoA <=> Phloretin. Dihydro-4-coumaroyl-CoA + 3 Malonyl-CoA <=> Phloretin + 4 CoA + 3 CO2 (R12117, EC 2.3.1.74). Catalysed by chalcone synthase: 130749989, 130759582, 130760407, 130775767, 130782360, 130782361.
Phloretin <=> Phlorizin. UDP-glucose + Phloretin <=> UDP + Phlorizin (R12088, EC 2.4.1.357). Catalysed by phlorizin synthase: 130777499.
9-Hydroxy-12-oxo-10(E),15(Z)-octadecadienoic acid <=> 9-Hydroxy-12-oxo-15(Z)-octadecenoic acid. 9-Hydroxy-12-oxo-10(E),15(Z)-octadecadienoic acid + NADPH + H+ <=> 9-Hydroxy-12-oxo-15(Z)-octadecenoic acid + NADP+ (R12141, EC 1.3.1.-). Catalysed by chloroplastic oxoene reductase: 130761768, 130795410.
Links (11R)-Carlactonoic acid and (11R)-Methyl carlactonoate. (11R)-Carlactonoic acid + S-Adenosyl-L-methionine <=> (11R)-Methyl carlactonoate + S-Adenosyl-L-homocysteine (R13561, EC 2.1.1.-). Catalysed by carlactonoate methyltransferase: 130783565.
UDP-glucose <=> D-Glucose 1-phosphate. UDP-glucose + H2O <=> UMP + D-Glucose 1-phosphate (R00287, EC 3.6.1.9). Catalysed by ectonucleotide pyrophosphatase/phosphodiesterase family member 1/3: 130757689, 130788878.
UDP-glucose <=> D-Glucose 1-phosphate. UTP + D-Glucose 1-phosphate <=> Diphosphate + UDP-glucose (R00289, EC 2.7.7.64, 2.7.7.9). Catalysed by UTP--glucose-1-phosphate uridylyltransferase: 130759181, 130777852, 130778146, 130783688, 130784879, 130785520; UDP-sugar pyrophosphorylase: 130758359, 130776324.
UDP-glucose <=> Amylose. UDP-glucose + Amylose <=> UDP + Amylose (R00292, EC 2.4.1.242). Catalysed by granule-bound starch synthase: 130753517.
D-Fructose <=> D-Fructose 6-phosphate. ATP + D-Fructose <=> ADP + D-Fructose 6-phosphate (R00760, EC 2.7.1.1, 2.7.1.4). Catalysed by hexokinase: HXK1, 130758902, 130761442, 130767172, HKL3, 130770130, 130776056, 130784350, 130784463, 130788801; fructokinase: 130760797, 130764074, 130764580, 130773932, 130776289, 130776414, 130784506, 130788518, 130791724.
UDP-glucose <=> Sucrose 6'-phosphate. UDP-glucose + D-Fructose 6-phosphate <=> UDP + Sucrose 6'-phosphate (R00766, EC 2.4.1.14). Catalysed by sucrose-phosphate synthase: 130750136, SPS3F (130779466), ATSPS4F (130786129), 130791322, 130793321.
Sucrose 6'-phosphate <=> Sucrose. Sucrose 6'-phosphate + H2O <=> Sucrose + Orthophosphate (R00805, EC 3.1.3.24). Catalysed by sucrose-6-phosphatase: 130757576, 130788925.
Sucrose <=> D-Fructose. Sucrose + H2O <=> D-Fructose + D-Glucose (R00801, EC 3.2.1.20, 3.2.1.26). Catalysed by alpha-glucosidase: 130786881; beta-fructofuranosidase: 130750221, 130753066, 130764350, 130769054, 130774681, 130789361.
Sucrose <=> UDP-glucose. UDP-glucose + D-Fructose <=> UDP + Sucrose (R00806, EC 2.4.1.13). Catalysed by sucrose synthase: 130757233, 130762153, 130767461, 130770171, 130777867, 130790234, 130792079.
UDP-glucose <=> alpha,alpha'-Trehalose 6-phosphate. UDP-glucose + alpha-D-Glucose 6-phosphate <=> UDP + alpha,alpha'-Trehalose 6-phosphate (R02737, EC 2.4.1.15). Catalysed by trehalose 6-phosphate synthase/phosphatase: TPS1 (130751930), TPS11 (130753459), 130753567, 130754842, 130755278, 130760658, 130761743, 130765923, 130765937, 130767271, 130769071, 130772345, 130773844, 130779393, 130779614, 130790044, 130791562, 130796135.
alpha,alpha'-Trehalose 6-phosphate <=> alpha,alpha-Trehalose. alpha,alpha'-Trehalose 6-phosphate + H2O <=> alpha,alpha-Trehalose + Orthophosphate (R02778, EC 3.1.3.12). Catalysed by trehalose 6-phosphate phosphatase: 130752538, 130752903, 130753853, 130762193, 130763820, 130766056, 130767356, 130775535, 130775796, 130780542, 130784738, 130785554, 130791891, 130792768, 130794983; trehalose 6-phosphate synthase/phosphatase: TPS1, TPS11, 130753567, 130754842, 130755278, 130760658, 130761743, 130765923, 130765937, 130767271, 130769071, 130772345, 130773844, 130779393, 130779614, 130790044, 130791562, 130796135.
Links UDP-glucose and UDP-6-sulfoquinovose. UDP-glucose + Sulfite <=> UDP-6-sulfoquinovose + H2O (R05775, EC 3.13.1.1). Catalysed by UDP-sulfoquinovose synthase: 130765104, 130765447, 130765804.
(S)-3-Methyl-2-oxopentanoic acid + Enzyme N6-(lipoyl)lysine <=> [Dihydrolipoyllysine-residue (2-methylpropanoyl)transferase] S-(2-methylbutanoyl)dihydrolipoyllysine + CO2 (R04225, EC 1.2.4.4). Catalysed by 2-oxoisovalerate dehydrogenase E1 component subunit alpha: 130786073, 130787670, 130787959.
Prephytoene diphosphate <=> all-trans-Phytoene + Diphosphate (R07270, EC 2.5.1.32). Catalysed by 15-cis-phytoene synthase: 130770791, 130777648, 130777737, 130793841, 130794837.
Episterol + 2 Ferrocytochrome b5 + Oxygen + 2 H+ <=> 5,7,24(28)-Ergostatrienol + 2 Ferricytochrome b5 + 2 H2O (R07505). Catalysed by Delta7-sterol 5-desaturase: 130768661, 130773952, 130778324.
Enzyme N6-(dihydrolipoyl)lysine + NAD+ <=> Enzyme N6-(lipoyl)lysine + NADH + H+ (R07618, EC 1.8.1.4). Catalysed by dihydrolipoyl dehydrogenase: 130754324, 130757768, 130763639, 130771344, 130781547, 130786035.

[Other genes on the map]
130757101: pyruvate, phosphate dikinase, chloroplastic isoform X1 [K01006; EC 2.7.9.1]
130775106: pyruvate, phosphate dikinase, chloroplastic-like [K01006; EC 2.7.9.1]
130761492: pyruvate decarboxylase 1-like [K01568; EC 4.1.1.1]
130773920: pyruvate decarboxylase 1-like [K01568; EC 4.1.1.1]
130774097: pyruvate decarboxylase 1-like [K01568; EC 4.1.1.1]
130794876: pyruvate decarboxylase 1 [K01568; EC 4.1.1.1]
130795417: pyruvate decarboxylase 1 [K01568; EC 4.1.1.1]
130755742: N-carbamoylputrescine amidase-like [K12251; EC 3.5.1.53]
130763035: N-carbamoylputrescine amidase [K12251; EC 3.5.1.53]
130771350: cytochrome P450 734A1-like [K15639; EC 1.14.-.-]
130784285: cytochrome P450 734A1-like [K15639; EC 1.14.-.-]
130785578: cytochrome P450 734A1-like [K15639; EC 1.14.-.-]
130790487: cytochrome P450 734A1-like [K15639; EC 1.14.-.-]
130765630: cytochrome P450 711A1 isoform X1 [K20771; EC 1.14.-.-]
130752680: gamma-glutamyl peptidase 3-like [K22314; EC 3.4.19.16]
130754956: gamma-glutamyl peptidase 5-like [K22314; EC 3.4.19.16]
130777397: gamma-glutamyl peptidase 3-like [K22314; EC 3.4.19.16]
130778972: gamma-glutamyl peptidase 5-like [K22314; EC 3.4.19.16]

[Modules complete in this genome]
Lysine biosynthesis, DAP aminotransferase pathway, aspartate => lysine (M00527)
Tocopherol/tocotorienol biosynthesis, homogentisate + phytyl/geranylgeranyl-PP => tocopherol/tocotorienol (M00112)
Jasmonic acid biosynthesis (M00113)
Valine/isoleucine biosynthesis, pyruvate => valine / 2-oxobutanoate => isoleucine (M00019)
Cysteine biosynthesis, serine => cysteine (M00021)
Shikimate pathway, phosphoenolpyruvate + erythrose-4P => chorismate (M00022)
Tryptophan biosynthesis, chorismate => tryptophan (M00023)
Riboflavin biosynthesis, plants and bacteria, GTP => riboflavin/FMN/FAD (M00125)
Ethylene biosynthesis, methionine => ethylene (M00368)
C10-C20 isoprenoid biosynthesis, bacteria (M00364)
C10-C20 isoprenoid biosynthesis, plants (M00366)
Histidine biosynthesis, PRPP => histidine (M00026)
Tyrosine biosynthesis, chorismate => arogenate => tyrosine (M00040)
Flavanone biosynthesis, phenylalanine => naringenin (M00137)
Flavonoid biosynthesis, naringenin => pelargonidin (M00138)
Monolignol biosynthesis, phenylalanine/tyrosine => monolignol (M00039)
Castasterone biosynthesis, plants, campesterol => castasterone (M00371)
Glyoxylate cycle (M00012)
Abscisic acid biosynthesis, plants, 9'-cis-neoxanthin/9-cis-violaxanthin => abscisic acid (M00372)
Ascorbate biosynthesis, plants, fructose-6P => ascorbate (M00114)
Threonine biosynthesis, aspartate => homoserine => threonine (M00018)
Heme biosynthesis, plants and bacteria, glutamate => heme (M00121)
C5 isoprenoid biosynthesis, mevalonate pathway (M00095)
C5 isoprenoid biosynthesis, non-mevalonate pathway (M00096)
Lycopene biosynthesis, geranylgeranyl-PP => lycopene (M00097)
Photorespiration (M00532)
Leucine biosynthesis, 2-oxoisovalerate => 2-oxoisocaproate (M00432)
Phenylalanine biosynthesis, chorismate => arogenate => phenylalanine (M00910)
Gibberellin A12 biosynthesis, plants, GAPP => GA12 (M00927)
Phytosterol biosynthesis, squalene 2,3-epoxide => campesterol/sitosterol (M00917)
Phylloquinone biosynthesis, chorismate (+ phytyl-PP) => phylloquinol (M00932)
Plastoquinone biosynthesis, homogentisate + solanesyl-PP => plastoquinol (M00933)
Melatonin biosynthesis, plants, tryptophan => serotonin => melatonin (M00936)
Gibberellin A4/A1 biosynthesis, plants, GA12/GA53 => GA4/GA1 (M00928)
Lutein biosynthesis, plants, lycopene => lutein (M01040)
Xanthophyll cycle (M01046)
Zeaxanthin biosynthesis, lycopene => beta-carotene => zeaxanthin (M01045)

[Related pathways]
Glycolysis / Gluconeogenesis; Citrate cycle (TCA cycle); Pentose phosphate pathway; Ascorbate and aldarate metabolism; Cutin, suberine and wax biosynthesis; Steroid biosynthesis; Ubiquinone and other terpenoid-quinone biosynthesis; Arginine biosynthesis; Purine metabolism; Caffeine metabolism; Alanine, aspartate and glutamate metabolism; Glycine, serine and threonine metabolism; Monobactam biosynthesis; Cysteine and methionine metabolism; Valine, leucine and isoleucine degradation; Valine, leucine and isoleucine biosynthesis; Lysine biosynthesis; Histidine metabolism; Tryptophan metabolism; Phenylalanine, tyrosine and tryptophan biosynthesis; Phosphonate and phosphinate metabolism; Cyanoamino acid metabolism; Starch and sucrose metabolism; Glycerophospholipid metabolism; alpha-Linolenic acid metabolism; Glyoxylate and dicarboxylate metabolism; Butanoate metabolism; Riboflavin metabolism; Pantothenate and CoA biosynthesis; Porphyrin metabolism; Terpenoid backbone biosynthesis; Monoterpenoid biosynthesis; Diterpenoid biosynthesis; Brassinosteroid biosynthesis; Carotenoid biosynthesis; Zeatin biosynthesis; Sesquiterpenoid and triterpenoid biosynthesis; Phenylpropanoid biosynthesis; Flavonoid biosynthesis; Anthocyanin biosynthesis; Isoflavonoid biosynthesis; Flavone and flavonol biosynthesis; Stilbenoid, diarylheptanoid and gingerol biosynthesis; Isoquinoline alkaloid biosynthesis; Tropane, piperidine and pyridine alkaloid biosynthesis; Betalain biosynthesis; Glucosinolate biosynthesis; Biosynthesis of various plant secondary metabolites
